Amino sugar and nucleotide sugar metabolism - Acinetobacter sp. TGL-Y2
KEGG pathway acv00520
Organism: Acinetobacter sp. TGL-Y2 (Prokaryotes > Bacteria > other Gammaproteobacteria > Acinetobacter)
Derived from the reference map by orthology, which does not show that the pathway is active here.
Class: Metabolism > Glycan biosynthesis and metabolism

[UDP-MurNAc biosynthesis, Fru-6P => UDP-MurNAc (module M00995, complete in this genome)]
1) D-Fructose 6-phosphate => D-Glucosamine 6-phosphate. L-Glutamine + D-Fructose 6-phosphate <=> L-Glutamate + D-Glucosamine 6-phosphate (R00768, EC 2.6.1.16). Catalysed by glutamine---fructose-6-phosphate transaminase (isomerizing): AMD27_15640.
2) D-Glucosamine 6-phosphate <=> alpha-D-Glucosamine 1-phosphate. alpha-D-Glucosamine 1-phosphate <=> D-Glucosamine 6-phosphate (R02060, EC 5.4.2.10). Catalysed by phosphoglucosamine mutase: glmM (AMD27_15260).
3) alpha-D-Glucosamine 1-phosphate => N-Acetyl-alpha-D-glucosamine 1-phosphate. Acetyl-CoA + alpha-D-Glucosamine 1-phosphate <=> CoA + N-Acetyl-alpha-D-glucosamine 1-phosphate (R05332, EC 2.3.1.157). Catalysed by bifunctional UDP-N-acetylglucosamine pyrophosphorylase / glucosamine-1-phosphate N-acetyltransferase: glmU (AMD27_15635).
4) N-Acetyl-alpha-D-glucosamine 1-phosphate => UDP-N-acetyl-alpha-D-glucosamine. UTP + N-Acetyl-alpha-D-glucosamine 1-phosphate <=> Diphosphate + UDP-N-acetyl-alpha-D-glucosamine (R00416, EC 2.7.7.23). Catalysed by bifunctional UDP-N-acetylglucosamine pyrophosphorylase / glucosamine-1-phosphate N-acetyltransferase: glmU.
5) UDP-N-acetyl-alpha-D-glucosamine => UDP-N-acetyl-3-(1-carboxyvinyl)-D-glucosamine. Phosphoenolpyruvate + UDP-N-acetyl-alpha-D-glucosamine <=> UDP-N-acetyl-3-(1-carboxyvinyl)-D-glucosamine + Orthophosphate (R00660, EC 2.5.1.7). Catalysed by UDP-N-acetylglucosamine 1-carboxyvinyltransferase: AMD27_03330.
6) UDP-N-acetyl-3-(1-carboxyvinyl)-D-glucosamine => UDP-N-acetylmuramate. UDP-N-acetylmuramate + NAD+ <=> UDP-N-acetyl-3-(1-carboxyvinyl)-D-glucosamine + NADH + H+ (R03191, EC 1.3.1.98). Catalysed by UDP-N-acetylmuramate dehydrogenase: AMD27_07195. Alternatively: UDP-N-acetylmuramate + NADP+ <=> UDP-N-acetyl-3-(1-carboxyvinyl)-D-glucosamine + NADPH + H+ (R03192, EC 1.3.1.98). Catalysed by UDP-N-acetylmuramate dehydrogenase: AMD27_07195.

[UDP-MurNAc biosynthesis, anhMurNAc => UDP-MurNAc (module M00996, complete in this genome)]
1) 1,6-Anhydro-N-acetyl-beta-muramate => N-Acetylmuramic acid 6-phosphate. ATP + 1,6-Anhydro-N-acetyl-beta-muramate + H2O <=> ADP + N-Acetylmuramic acid 6-phosphate (R12755, EC 2.7.1.170). Catalysed by anhydro-N-acetylmuramic acid kinase: AMD27_00050.
2) N-Acetylmuramic acid 6-phosphate => N-Acetylmuramate. N-Acetylmuramic acid 6-phosphate + H2O <=> N-Acetylmuramate + Orthophosphate (R11785, EC 3.1.3.105). Catalysed by N-acetyl-D-muramate 6-phosphate phosphatase: AMD27_00265.
3) N-Acetylmuramate => N-Acetylmuramic acid alpha-1-phosphate. N-Acetylmuramate + ATP <=> N-Acetylmuramic acid alpha-1-phosphate + ADP (R11024, EC 2.7.1.221). Catalysed by N-acetylmuramate 1-kinase: AMD27_09695.
4) N-Acetylmuramic acid alpha-1-phosphate => UDP-N-acetylmuramate. N-Acetylmuramic acid alpha-1-phosphate + UTP <=> UDP-N-acetylmuramate + Diphosphate (R11025, EC 2.7.7.99). Catalysed by N-acetyl-alpha-D-muramate 1-phosphate uridylyltransferase: AMD27_09690.

[UDP-GlcA/GalA biosynthesis, UDP-Glc => UDP-GlcA => UDP-GalA (module M00999, complete in this genome)]
1) UDP-glucose => UDP-glucuronate. UDP-glucose + H2O + 2 NAD+ <=> UDP-glucuronate + 2 NADH + 2 H+ (R00286, EC 1.1.1.22). Catalysed by UDPglucose 6-dehydrogenase: AMD27_00440, AMD27_13015.
2) UDP-glucuronate <=> UDP-D-galacturonate (R01385, EC 5.1.3.6). Catalysed by UDP-glucuronate 4-epimerase: AMD27_13020.

[UDP-Glc biosynthesis, Glc => UDP-Glc (module M00549, partly present)]
1) alpha-D-Glucose => alpha-D-Glucose 6-phosphate. Reaction R01786 or R02189. No gene is listed for this step.
2) alpha-D-Glucose 6-phosphate <=> D-Glucose 1-phosphate. D-Glucose 1-phosphate <=> alpha-D-Glucose 6-phosphate (R00959, EC 5.4.2.2). Catalysed by phosphomannomutase / phosphoglucomutase: AMD27_03620.
3) D-Glucose 1-phosphate <=> UDP-glucose. UTP + D-Glucose 1-phosphate <=> Diphosphate + UDP-glucose (R00289, EC 2.7.7.9). Catalysed by UTP--glucose-1-phosphate uridylyltransferase: AMD27_00435.

[Further reactions]
- D-Mannose 6-phosphate <=> D-Mannose 1-phosphate (R01818, EC 5.4.2.8). Catalysed by phosphomannomutase: AMD27_00450; phosphomannomutase / phosphoglucomutase: AMD27_03620.
- UDP-glucose <=> UDP-alpha-D-galactose (R00291, EC 5.1.3.2). Catalysed by UDP-glucose 4-epimerase: AMD27_08200.
- UDP-N-acetyl-alpha-D-glucosamine <=> UDP-N-acetyl-D-mannosamine (R00420, EC 5.1.3.14). Catalysed by UDP-N-acetylglucosamine 2-epimerase (non-hydrolysing): AMD27_00390.
- N-Acetyl-D-glucosamine => N-Acetyl-alpha-D-glucosamine 1-phosphate. N-Acetyl-D-glucosamine + ATP <=> N-Acetyl-alpha-D-glucosamine 1-phosphate + ADP (R08968, EC 2.7.1.162, 2.7.1.-). Catalysed by N-acetylmuramate 1-kinase: AMD27_09695.
- Chitobiose => N-Acetyl-D-glucosamine. Chitobiose + H2O <=> 2 N-Acetyl-D-glucosamine (R00022, EC 3.2.1.52). Catalysed by beta-N-acetylhexosaminidase: AMD27_02445.
- alpha-D-Glucose 6-phosphate <=> beta-D-Fructose 6-phosphate (R02740, EC 5.3.1.9). Catalysed by glucose-6-phosphate isomerase: AMD27_00445.
- alpha-D-Glucose 6-phosphate <=> D-Fructose 6-phosphate (R13199, EC 5.3.1.9). Catalysed by glucose-6-phosphate isomerase: AMD27_00445.
- D-Glucose 1-phosphate => dTDP-glucose. dTTP + D-Glucose 1-phosphate <=> Diphosphate + dTDP-glucose (R02328, EC 2.7.7.24). Catalysed by glucose-1-phosphate thymidylyltransferase: AMD27_00375.

[Modules complete in this genome]
- UDP-GlcNAc biosynthesis, prokaryotes, Fru-6P => UDP-GlcNAc (M00909)
- UDP-MurNAc biosynthesis, Fru-6P => UDP-MurNAc (M00995)
- UDP-GlcA/GalA biosynthesis, UDP-Glc => UDP-GlcA => UDP-GalA (M00999)
- UDP-MurNAc biosynthesis, anhMurNAc => UDP-MurNAc (M00996)
